Peptidoglycan biosynthesis - Taylorella equigenitalis ATCC 35865
KEGG pathway tea00550
Organism: Taylorella equigenitalis ATCC 35865 (Prokaryotes > Bacteria > Betaproteobacteria > Taylorella)
The steps and any description are KEGG's general ones. This genome's genes are matched to them by orthology.
Class: Metabolism > Glycan biosynthesis and metabolism

## Reactions
  UDP-N-acetyl-alpha-D-glucosamine => UDP-N-acetyl-3-(1-carboxyvinyl)-D-glucosamine. Phosphoenolpyruvate + UDP-N-acetyl-alpha-D-glucosamine <=> UDP-N-acetyl-3-(1-carboxyvinyl)-D-glucosamine + Orthophosphate (R00660, EC 2.5.1.7). Catalysed by UDP-N-acetylglucosamine 1-carboxyvinyltransferase: murA (KUI_1474).
  UDP-N-acetyl-3-(1-carboxyvinyl)-D-glucosamine => UDP-N-acetylmuramate. UDP-N-acetylmuramate + NAD+ <=> UDP-N-acetyl-3-(1-carboxyvinyl)-D-glucosamine + NADH + H+ (R03191, EC 1.3.1.98). Catalysed by UDP-N-acetylmuramate dehydrogenase: murB (KUI_1215).
  UDP-N-acetylmuramate => UDP-N-acetylmuramoyl-L-alanine. ATP + UDP-N-acetylmuramate + L-Alanine <=> ADP + Orthophosphate + UDP-N-acetylmuramoyl-L-alanine (R03193, EC 6.3.2.8). Catalysed by UDP-N-acetylmuramate--alanine ligase: murC (KUI_1299).
  UDP-N-acetylmuramoyl-L-alanine => UDP-N-acetylmuramoyl-L-alanyl-D-glutamate. ATP + UDP-N-acetylmuramoyl-L-alanine + D-Glutamate <=> ADP + Orthophosphate + UDP-N-acetylmuramoyl-L-alanyl-D-glutamate (R02783, EC 6.3.2.9). Catalysed by UDP-N-acetylmuramoylalanine--D-glutamate ligase: murD (KUI_1302).
  UDPMurNAc(oyl-L-Ala-D-gamma-Glu-L-Lys-D-Ala-D-Ala) + di-trans,poly-cis-Undecaprenyl phosphate => MurAc(oyl-L-Ala-D-gamma-Glu-L-Lys-D-Ala-D-Ala)-diphospho-undecaprenol. UDPMurNAc(oyl-L-Ala-D-gamma-Glu-L-Lys-D-Ala-D-Ala) + di-trans,poly-cis-Undecaprenyl phosphate <=> UMP + MurAc(oyl-L-Ala-D-gamma-Glu-L-Lys-D-Ala-D-Ala)-diphospho-undecaprenol (R05629, EC 2.7.8.13). Catalysed by phospho-N-acetylmuramoyl-pentapeptide-transferase: murX (KUI_1303).
  MurAc(oyl-L-Ala-D-gamma-Glu-L-Lys-D-Ala-D-Ala)-diphospho-undecaprenol => Undecaprenyl-diphospho-N-acetylmuramoyl-(N-acetylglucosamine)-L-alanyl-gamma-D-glutamyl-L-lysyl-D-alanyl-D-alanine. MurAc(oyl-L-Ala-D-gamma-Glu-L-Lys-D-Ala-D-Ala)-diphospho-undecaprenol + UDP-N-acetyl-alpha-D-glucosamine <=> Undecaprenyl-diphospho-N-acetylmuramoyl-(N-acetylglucosamine)-L-alanyl-gamma-D-glutamyl-L-lysyl-D-alanyl-D-alanine + UDP (R05662, EC 2.4.1.227). Catalysed by UDP-N-acetylglucosamine--N-acetylmuramyl-(pentapeptide) pyrophosphoryl-undecaprenol N-acetylglucosamine transferase: murG (KUI_1300).
  UDP-N-acetylmuramoyl-L-alanyl-D-glutamate => UDP-N-acetylmuramoyl-L-alanyl-gamma-D-glutamyl-meso-2,6-diaminopimelate. ATP + UDP-N-acetylmuramoyl-L-alanyl-D-glutamate + meso-2,6-Diaminoheptanedioate <=> ADP + Orthophosphate + UDP-N-acetylmuramoyl-L-alanyl-gamma-D-glutamyl-meso-2,6-diaminopimelate (R02788, EC 6.3.2.13). Catalysed by MurE/MurF fusion protein: murE (KUI_1304).
  UDP-N-acetylmuramoyl-L-alanyl-gamma-D-glutamyl-meso-2,6-diaminopimelate + D-Alanyl-D-alanine => UDP-N-acetylmuramoyl-L-alanyl-D-glutamyl-6-carboxy-L-lysyl-D-alanyl-D-alanine. ATP + UDP-N-acetylmuramoyl-L-alanyl-gamma-D-glutamyl-meso-2,6-diaminopimelate + D-Alanyl-D-alanine <=> ADP + Orthophosphate + UDP-N-acetylmuramoyl-L-alanyl-D-glutamyl-6-carboxy-L-lysyl-D-alanyl-D-alanine (R04617, EC 6.3.2.10). Catalysed by MurE/MurF fusion protein: murE.
  UDP-N-acetylmuramoyl-L-alanyl-D-glutamyl-6-carboxy-L-lysyl-D-alanyl-D-alanine + di-trans,poly-cis-Undecaprenyl phosphate => Undecaprenyl-diphospho-N-acetylmuramoyl-L-alanyl-D-glutamyl-meso-2,6-diaminopimeloyl-D-alanyl-D-alanine. UDP-N-acetylmuramoyl-L-alanyl-D-glutamyl-6-carboxy-L-lysyl-D-alanyl-D-alanine + di-trans,poly-cis-Undecaprenyl phosphate <=> UMP + Undecaprenyl-diphospho-N-acetylmuramoyl-L-alanyl-D-glutamyl-meso-2,6-diaminopimeloyl-D-alanyl-D-alanine (R05630, EC 2.7.8.13). Catalysed by phospho-N-acetylmuramoyl-pentapeptide-transferase: murX.
  Undecaprenyl-diphospho-N-acetylmuramoyl-L-alanyl-D-glutamyl-meso-2,6-diaminopimeloyl-D-alanyl-D-alanine => Undecaprenyl-diphospho-N-acetylmuramoyl-(N-acetylglucosamine)-L-alanyl-D-glutamyl-meso-2,6-diaminopimeloyl-D-alanyl-D-alanine. Undecaprenyl-diphospho-N-acetylmuramoyl-L-alanyl-D-glutamyl-meso-2,6-diaminopimeloyl-D-alanyl-D-alanine + UDP-N-acetyl-alpha-D-glucosamine <=> Undecaprenyl-diphospho-N-acetylmuramoyl-(N-acetylglucosamine)-L-alanyl-D-glutamyl-meso-2,6-diaminopimeloyl-D-alanyl-D-alanine + UDP (R05032, EC 2.4.1.227). Catalysed by UDP-N-acetylglucosamine--N-acetylmuramyl-(pentapeptide) pyrophosphoryl-undecaprenol N-acetylglucosamine transferase: murG.
  UDP-N-acetyl-3-(1-carboxyvinyl)-D-glucosamine => UDP-N-acetylmuramate. UDP-N-acetylmuramate + NADP+ <=> UDP-N-acetyl-3-(1-carboxyvinyl)-D-glucosamine + NADPH + H+ (R03192, EC 1.3.1.98). Catalysed by UDP-N-acetylmuramate dehydrogenase: murB.
  D-Alanine <=> D-Alanyl-D-alanine. ATP + 2 D-Alanine <=> ADP + Orthophosphate + D-Alanyl-D-alanine (R01150, EC 6.3.2.4). Catalysed by D-alanine-D-alanine ligase: ddlB (KUI_1298).
  trans,trans-Farnesyl diphosphate => di-trans,poly-cis-Undecaprenyl diphosphate. trans,trans-Farnesyl diphosphate + 8 Isopentenyl diphosphate <=> di-trans,poly-cis-Undecaprenyl diphosphate + 8 Diphosphate (R06447, EC 2.5.1.31). Catalysed by undecaprenyl diphosphate synthase: uppS (KUI_0798).
  di-trans,poly-cis-Undecaprenyl diphosphate => di-trans,poly-cis-Undecaprenyl phosphate. di-trans,poly-cis-Undecaprenyl diphosphate + H2O <=> di-trans,poly-cis-Undecaprenyl phosphate + Orthophosphate (R05627, EC 3.6.1.27). Catalysed by undecaprenyl-diphosphatase: uppP (KUI_0593); undecaprenyl-diphosphatase: KUI_0619.

## Other genes on the map
  KUI_1496: penicillin-binding protein 1a [K05366; EC 2.4.99.28, 3.4.16.4]
  mrdA (KUI_0189): penicillin-binding protein [K05515; EC 3.4.16.4]
  ftsI (KUI_1305): cell division protein FtsI [K03587; EC 3.4.16.4]
  KUI_0057: putative penicillin-binding protein [K07258; EC 3.4.16.4]
